One subsystem of Path2Models BMID000000142462, a genome-scale metabolic model of Methanomethylovorans hollandica (strain DSM 15978 / NBRC 107637 / DMS1): 10 reactions and 10 genes.
The model assigns no subsystems; reactions are grouped by the KEGG pathway of their KEGG reaction, so a group may be only a fragment of its pathway. Arrows are two-way because the pipeline did not curate directions.

1. alpha-D-Glucose 6-phosphate ketol-isomerase, EC 5.3.1.9
   beta-D-fructofuranose 6-phosphate(2-) ⇌ alpha-D-glucose 6-phosphate(2-)  (intracellular)
   Genes: METHO_RS09900 [Metho_2066]

2. alpha-D-Glucose 1-phosphate 1,6-phosphomutase, EC 5.4.2.10, 5.4.2.2, 5.4.2.5, 5.4.2.6, 5.4.2.8
   alpha-D-glucose 6-phosphate(2-) ⇌ alpha-D-glucose 1-phosphate(2-)  (intracellular)
   Genes: glmM [Metho_2209]

3. UTP:alpha-D-glucose-1-phosphate uridylyltransferase, EC 2.7.7.9
   H(+) + diphosphate(3-) + UDP-D-glucose(2-) ⇌ H(+) + UTP (3-) + alpha-D-glucose 1-phosphate(2-)  (intracellular)
   Genes: galU [Metho_0488]

4. 1,4-alpha-D-Glucan:orthophosphate alpha-D-glucosyltransferase, EC 2.4.1.1
   linear maltodextrin + alpha-D-glucose 1-phosphate(2-) ⇌ starch + phosphate  (intracellular)
   Genes: glgP [Metho_1107]

5. 1,4-alpha-D-Glucan glucanohydrolase, EC 3.2.1.1
   starch ⇌ starch + H2O  (intracellular)
   Genes: METHO_RS06525 [Metho_1364]

6. ATP:alpha-D-glucose 6-phosphotransferase, EC 2.7.1.1, 2.7.1.2
   H(+) + alpha-D-glucose 6-phosphate(2-) + ADP ⇌ ATP + alpha-D-glucose  (intracellular)
   Genes: METHO_RS09755 [Metho_2034] or pfkC [Metho_2035]

7. alpha-D-Glucose 6-phosphate phosphohydrolase, EC 3.1.3.9
   H2O + alpha-D-glucose 6-phosphate(2-) ⇌ phosphate + alpha-D-glucose  (intracellular)
   Genes: METHO_RS09755 [Metho_2034] or pfkC [Metho_2035]

8. UDP-glucose:NAD+ 6-oxidoreductase, EC 1.1.1.22
   H2O + UDP-D-glucose(2-) + 2 NAD(+) ⇌ 3 H(+) + 2 NADH(2-) + UDP-alpha-D-glucuronate(3-)  (intracellular)
   Genes: METHO_RS11220 [Metho_2336]

9. ATP:D-fructose 6-phosphotransferase, EC 2.7.1.1, 2.7.1.4
   H(+) + ADP + beta-D-fructofuranose 6-phosphate(2-) ⇌ beta-D-fructofuranose + ATP  (intracellular)
   Genes: METHO_RS10845 [Metho_2261]

10. 1,4-(1,3;1,4)-beta-D-Glucan 4-glucanohydrolase, EC 3.2.1.4, 3.2.1.91
   H2O + Cellulose ⇌ cellobiose + Cellulose  (intracellular)
   Genes: METHO_RS08600 [Metho_1793]

Subsystem: Starch and sucrose metabolism